Sphingomonas sp. Leaf34 (dtriadis/ModelSEEDpy): Tyrosine metabolism
Organism: Sphingomonas sp. Leaf34
3 reactions and 4 genes.
The model file names no subsystems; reactions are grouped by the subsystem or pathway that their identifiers have in BiGG, VMH, KEGG or MetaCyc, so a group may be only a fragment of its pathway.

- O2 + Homogentisate => H+ + 4-Maleylacetoacetate in the cytosol. Homogentisate:oxygen 1,2-oxidoreductase (decyclizing) (EC 1.13.11.5), encoded by ASF00_RS08585.
- 4-Maleylacetoacetate <=> Fumarylacetoacetate in the cytosol. 4-Maleylacetoacetate cis-trans-isomerase (EC 5.2.1.2), encoded by ASF00_RS08590.
- H+ + Fumarate + Acetoacetate <=> H2O + Fumarylacetoacetate in the cytosol. 4-fumarylacetoacetate fumarylhydrolase (EC 3.7.1.2), encoded by ASF00_RS12150 and ASF00_RS02065.

Genes: ASF00_RS08585, ASF00_RS12150, ASF00_RS02065, ASF00_RS08590